A KEGG organism pathway
Organism: Rickettsia asiatica (Prokaryotes > Bacteria > Alphaproteobacteria > Rickettsia)
The steps and any description are KEGG's general ones. This genome's genes are matched to them by orthology.

## Reaction sequence 1
1. Acetyl-[acyl-carrier protein] + Malonyl-[acyl-carrier protein] => Acetoacetyl-[acp]. Acetyl-[acyl-carrier protein] + Malonyl-[acyl-carrier protein] <=> Acetoacetyl-[acp] + CO2 + Acyl-carrier protein (R04355, EC 2.3.1.179). Catalysed by 3-oxoacyl-[acyl-carrier-protein] synthase II: RAS_13230.
2. Acetoacetyl-[acp] => (3R)-3-Hydroxybutanoyl-[acyl-carrier protein]. (3R)-3-Hydroxybutanoyl-[acyl-carrier protein] + NADP+ <=> Acetoacetyl-[acp] + NADPH + H+ (R04533, EC 1.1.1.100). Catalysed by 3-oxoacyl-[acyl-carrier protein] reductase: fabG (RAS_13210).
3. (3R)-3-Hydroxybutanoyl-[acyl-carrier protein] => But-2-enoyl-[acyl-carrier protein]. (3R)-3-Hydroxybutanoyl-[acyl-carrier protein] <=> But-2-enoyl-[acyl-carrier protein] + H2O (R04428, EC 4.2.1.59). Catalysed by 3-hydroxyacyl-[acyl-carrier-protein] dehydratase: fabZ (RAS_00090).
4. But-2-enoyl-[acyl-carrier protein] => Butyryl-[acp]. Butyryl-[acp] + NAD+ <=> But-2-enoyl-[acyl-carrier protein] + NADH + H+ (R04429, EC 1.3.1.9). Catalysed by enoyl-[acyl-carrier protein] reductase I: fabI (RAS_07730). Alternatively: Butyryl-[acp] + NADP+ <=> But-2-enoyl-[acyl-carrier protein] + NADPH + H+ (R04430, EC 1.3.1.10). Catalysed by enoyl-[acyl-carrier protein] reductase I: fabI.
5. Butyryl-[acp] + Malonyl-[acyl-carrier protein] => 3-Oxohexanoyl-[acp]. Butyryl-[acp] + Malonyl-[acyl-carrier protein] <=> 3-Oxohexanoyl-[acp] + CO2 + Acyl-carrier protein (R04952, EC 2.3.1.179). Catalysed by 3-oxoacyl-[acyl-carrier-protein] synthase II: RAS_13230.
6. 3-Oxohexanoyl-[acp] => (3R)-3-Hydroxyhexanoyl-[acyl-carrier protein]. (3R)-3-Hydroxyhexanoyl-[acyl-carrier protein] + NADP+ <=> 3-Oxohexanoyl-[acp] + NADPH + H+ (R04953, EC 1.1.1.100). Catalysed by 3-oxoacyl-[acyl-carrier protein] reductase: fabG.
7. (3R)-3-Hydroxyhexanoyl-[acyl-carrier protein] => trans-Hex-2-enoyl-[acp]. (3R)-3-Hydroxyhexanoyl-[acyl-carrier protein] <=> trans-Hex-2-enoyl-[acp] + H2O (R04954, EC 4.2.1.59). Catalysed by 3-hydroxyacyl-[acyl-carrier-protein] dehydratase: fabZ.
8. trans-Hex-2-enoyl-[acp] => Hexanoyl-[acp]. Hexanoyl-[acp] + NAD+ <=> trans-Hex-2-enoyl-[acp] + NADH + H+ (R04955, EC 1.3.1.9). Catalysed by enoyl-[acyl-carrier protein] reductase I: fabI. Alternatively: Hexanoyl-[acp] + NADP+ <=> trans-Hex-2-enoyl-[acp] + NADPH + H+ (R04956, EC 1.3.1.10). Catalysed by enoyl-[acyl-carrier protein] reductase I: fabI.
9. Hexanoyl-[acp] + Malonyl-[acyl-carrier protein] => 3-Oxooctanoyl-[acp]. Hexanoyl-[acp] + Malonyl-[acyl-carrier protein] <=> 3-Oxooctanoyl-[acp] + CO2 + Acyl-carrier protein (R04957, EC 2.3.1.179). Catalysed by 3-oxoacyl-[acyl-carrier-protein] synthase II: RAS_13230.
10. 3-Oxooctanoyl-[acp] => (3R)-3-Hydroxyoctanoyl-[acyl-carrier protein]. (3R)-3-Hydroxyoctanoyl-[acyl-carrier protein] + NADP+ <=> 3-Oxooctanoyl-[acp] + NADPH + H+ (R04536, EC 1.1.1.100). Catalysed by 3-oxoacyl-[acyl-carrier protein] reductase: fabG.
11. (3R)-3-Hydroxyoctanoyl-[acyl-carrier protein] => trans-Oct-2-enoyl-[acp]. (3R)-3-Hydroxyoctanoyl-[acyl-carrier protein] <=> trans-Oct-2-enoyl-[acp] + H2O (R04537, EC 4.2.1.59). Catalysed by 3-hydroxyacyl-[acyl-carrier-protein] dehydratase: fabZ.
12. trans-Oct-2-enoyl-[acp] => Octanoyl-[acp]. Octanoyl-[acp] + NAD+ <=> trans-Oct-2-enoyl-[acp] + NADH + H+ (R04958, EC 1.3.1.9). Catalysed by enoyl-[acyl-carrier protein] reductase I: fabI. Alternatively: Octanoyl-[acp] + NADP+ <=> trans-Oct-2-enoyl-[acp] + NADPH + H+ (R04959, EC 1.3.1.10). Catalysed by enoyl-[acyl-carrier protein] reductase I: fabI.
13. Octanoyl-[acp] + Malonyl-[acyl-carrier protein] => 3-Oxodecanoyl-[acp]. Octanoyl-[acp] + Malonyl-[acyl-carrier protein] <=> 3-Oxodecanoyl-[acp] + CO2 + Acyl-carrier protein (R04960, EC 2.3.1.179). Catalysed by 3-oxoacyl-[acyl-carrier-protein] synthase II: RAS_13230.
14. 3-Oxodecanoyl-[acp] => (3R)-3-Hydroxydecanoyl-[acyl-carrier protein]. (3R)-3-Hydroxydecanoyl-[acyl-carrier protein] + NADP+ <=> 3-Oxodecanoyl-[acp] + NADPH (R04534, EC 1.1.1.100). Catalysed by 3-oxoacyl-[acyl-carrier protein] reductase: fabG.
15. (3R)-3-Hydroxydecanoyl-[acyl-carrier protein] => trans-Dec-2-enoyl-[acp]. (3R)-3-Hydroxydecanoyl-[acyl-carrier protein] <=> trans-Dec-2-enoyl-[acp] + H2O (R04535, EC 4.2.1.59). Catalysed by 3-hydroxyacyl-[acyl-carrier-protein] dehydratase: fabZ.
16. trans-Dec-2-enoyl-[acp] => Decanoyl-[acp]. Decanoyl-[acp] + NAD+ <=> trans-Dec-2-enoyl-[acp] + NADH + H+ (R04961, EC 1.3.1.9). Catalysed by enoyl-[acyl-carrier protein] reductase I: fabI. Alternatively: Decanoyl-[acp] + NADP+ <=> trans-Dec-2-enoyl-[acp] + NADPH + H+ (R04962, EC 1.3.1.10). Catalysed by enoyl-[acyl-carrier protein] reductase I: fabI.
17. Decanoyl-[acp] + Malonyl-[acyl-carrier protein] => 3-Oxododecanoyl-[acp]. Decanoyl-[acp] + Malonyl-[acyl-carrier protein] <=> 3-Oxododecanoyl-[acp] + CO2 + Acyl-carrier protein (R04963, EC 2.3.1.179). Catalysed by 3-oxoacyl-[acyl-carrier-protein] synthase II: RAS_13230.
18. 3-Oxododecanoyl-[acp] => (3R)-3-Hydroxydodecanoyl-[acyl-carrier protein]. (3R)-3-Hydroxydodecanoyl-[acyl-carrier protein] + NADP+ <=> 3-Oxododecanoyl-[acp] + NADPH + H+ (R04964, EC 1.1.1.100). Catalysed by 3-oxoacyl-[acyl-carrier protein] reductase: fabG.
19. (3R)-3-Hydroxydodecanoyl-[acyl-carrier protein] => trans-Dodec-2-enoyl-[acp]. (3R)-3-Hydroxydodecanoyl-[acyl-carrier protein] <=> trans-Dodec-2-enoyl-[acp] + H2O (R04965, EC 4.2.1.59). Catalysed by 3-hydroxyacyl-[acyl-carrier-protein] dehydratase: fabZ.
20. trans-Dodec-2-enoyl-[acp] => Dodecanoyl-[acyl-carrier protein]. Dodecanoyl-[acyl-carrier protein] + NAD+ <=> trans-Dodec-2-enoyl-[acp] + NADH + H+ (R04724, EC 1.3.1.9). Catalysed by enoyl-[acyl-carrier protein] reductase I: fabI. Alternatively: Dodecanoyl-[acyl-carrier protein] + NADP+ <=> trans-Dodec-2-enoyl-[acp] + NADPH + H+ (R04725, EC 1.3.1.10). Catalysed by enoyl-[acyl-carrier protein] reductase I: fabI.
21. Dodecanoyl-[acyl-carrier protein] + Malonyl-[acyl-carrier protein] => 3-Oxotetradecanoyl-[acp]. Dodecanoyl-[acyl-carrier protein] + Malonyl-[acyl-carrier protein] <=> 3-Oxotetradecanoyl-[acp] + CO2 + Acyl-carrier protein (R04726, EC 2.3.1.179). Catalysed by 3-oxoacyl-[acyl-carrier-protein] synthase II: RAS_13230.
22. 3-Oxotetradecanoyl-[acp] => (3R)-3-Hydroxytetradecanoyl-[acyl-carrier protein]. (3R)-3-Hydroxytetradecanoyl-[acyl-carrier protein] + NADP+ <=> 3-Oxotetradecanoyl-[acp] + NADPH + H+ (R04566, EC 1.1.1.100). Catalysed by 3-oxoacyl-[acyl-carrier protein] reductase: fabG.
23. (3R)-3-Hydroxytetradecanoyl-[acyl-carrier protein] => trans-Tetradec-2-enoyl-[acp]. (3R)-3-Hydroxytetradecanoyl-[acyl-carrier protein] <=> trans-Tetradec-2-enoyl-[acp] + H2O (R04568, EC 4.2.1.59). Catalysed by 3-hydroxyacyl-[acyl-carrier-protein] dehydratase: fabZ.
24. trans-Tetradec-2-enoyl-[acp] => Tetradecanoyl-[acp]. Tetradecanoyl-[acp] + NAD+ <=> trans-Tetradec-2-enoyl-[acp] + NADH + H+ (R04966, EC 1.3.1.9). Catalysed by enoyl-[acyl-carrier protein] reductase I: fabI. Alternatively: Tetradecanoyl-[acp] + NADP+ <=> trans-Tetradec-2-enoyl-[acp] + NADPH + H+ (R04967, EC 1.3.1.10). Catalysed by enoyl-[acyl-carrier protein] reductase I: fabI.
25. Tetradecanoyl-[acp] + Malonyl-[acyl-carrier protein] => 3-Oxohexadecanoyl-[acp]. Tetradecanoyl-[acp] + Malonyl-[acyl-carrier protein] <=> 3-Oxohexadecanoyl-[acp] + CO2 + Acyl-carrier protein (R04968, EC 2.3.1.179). Catalysed by 3-oxoacyl-[acyl-carrier-protein] synthase II: RAS_13230.
26. 3-Oxohexadecanoyl-[acp] => (3R)-3-Hydroxypalmitoyl-[acyl-carrier protein]. (3R)-3-Hydroxypalmitoyl-[acyl-carrier protein] + NADP+ <=> 3-Oxohexadecanoyl-[acp] + NADPH + H+ (R04543, EC 1.1.1.100). Catalysed by 3-oxoacyl-[acyl-carrier protein] reductase: fabG.
27. (3R)-3-Hydroxypalmitoyl-[acyl-carrier protein] => trans-Hexadec-2-enoyl-[acp]. (3R)-3-Hydroxypalmitoyl-[acyl-carrier protein] <=> trans-Hexadec-2-enoyl-[acp] + H2O (R04544, EC 4.2.1.59). Catalysed by 3-hydroxyacyl-[acyl-carrier-protein] dehydratase: fabZ.
28. trans-Hexadec-2-enoyl-[acp] => Hexadecanoyl-[acp]. Hexadecanoyl-[acp] + NAD+ <=> trans-Hexadec-2-enoyl-[acp] + NADH + H+ (R04969, EC 1.3.1.9). Catalysed by enoyl-[acyl-carrier protein] reductase I: fabI. Alternatively: Hexadecanoyl-[acp] + NADP+ <=> trans-Hexadec-2-enoyl-[acp] + NADPH + H+ (R04970, EC 1.3.1.10). Catalysed by enoyl-[acyl-carrier protein] reductase I: fabI.

## Reaction sequence 2 (genes listed for only part of it)
1. Acetyl-CoA => Malonyl-CoA. Reaction R00742. No gene is listed for this step.
2. Malonyl-CoA => Malonyl-[acyl-carrier protein]. Malonyl-CoA + Acyl-carrier protein <=> CoA + Malonyl-[acyl-carrier protein] (R01626, EC 2.3.1.39). Catalysed by [acyl-carrier-protein] S-malonyltransferase: RAS_12870.
3. From the substrate of step 1: Acetyl-CoA => Acetyl-[acyl-carrier protein]. Reaction R01624. No gene is listed for this step.
4. Acetyl-[acyl-carrier protein] + Malonyl-[acyl-carrier protein] => Acetoacetyl-[acp]. Reaction R04355 (RAS_13230), as in step 1 of reaction sequence 1.
- Alternative to steps 3-4: Acetyl-CoA + Malonyl-[acyl-carrier protein] => Acetoacetyl-[acp]. Acetyl-CoA + Malonyl-[acyl-carrier protein] <=> Acetoacetyl-[acp] + CoA + CO2 (R10707, EC 2.3.1.180). Catalysed by 3-oxoacyl-[acyl-carrier-protein] synthase III: fabH (RAS_13360).

## Further reactions
- Hexadecanoyl-[acp] => 3-Oxostearoyl-[acp]. Hexadecanoyl-[acp] + Malonyl-[acyl-carrier protein] <=> 3-Oxostearoyl-[acp] + Acyl-carrier protein + CO2 (R07762, EC 2.3.1.179). Catalysed by 3-oxoacyl-[acyl-carrier-protein] synthase II: RAS_13230.
- 3-Oxostearoyl-[acp] => (3R)-3-Hydroxyoctadecanoyl-[acyl-carrier protein]. 3-Oxostearoyl-[acp] + NADPH + H+ <=> (3R)-3-Hydroxyoctadecanoyl-[acyl-carrier protein] + NADP+ (R07763, EC 1.1.1.100). Catalysed by 3-oxoacyl-[acyl-carrier protein] reductase: fabG.
- (3R)-3-Hydroxyoctadecanoyl-[acyl-carrier protein] => (2E)-Octadecenoyl-[acp]. (3R)-3-Hydroxyoctadecanoyl-[acyl-carrier protein] <=> (2E)-Octadecenoyl-[acp] + H2O (R07764, EC 2.3.1.-, 4.2.1.-). Catalysed by 3-hydroxyacyl-[acyl-carrier-protein] dehydratase: fabZ.
- (2E)-Octadecenoyl-[acp] => Octadecanoyl-[acyl-carrier protein]. (2E)-Octadecenoyl-[acp] + NADH + H+ <=> Octadecanoyl-[acyl-carrier protein] + NAD+ (R07765, EC 1.3.1.9). Catalysed by enoyl-[acyl-carrier protein] reductase I: fabI.
- Links Stearoyl-CoA and Oleoyl-CoA. Stearoyl-CoA + 2 Ferrocytochrome b5 + Oxygen + 2 H+ <=> Oleoyl-CoA + 2 Ferricytochrome b5 + 2 H2O (R02222, EC 1.14.19.1). Catalysed by stearoyl-CoA desaturase (Delta-9 desaturase): RAS_02240.

This pathway is Fatty acid metabolism - Rickettsia asiatica.
KEGG pathway ras01212
Class: Pathway map

## Modules complete in this genome
- Fatty acid biosynthesis, elongation (M00083)
